File_S2 (pvilaca/metabolicmodels): Fatty Acid Metabolism
Organism: Sinorhizobium meliloti 1021
29 reactions and 16 genes.

1. fatty-acid--CoA ligase (hexadecanoate), EC 6.2.1.3
   ATP + Coenzyme A + Hexadecanoate (n-C16:0) <-> AMP + Palmitoyl-CoA (n-C16:0CoA) + Diphosphate  (cytosol)
   Genes: SMc02162

2. acyl-CoA dehydrogenase (hexadecanoyl-CoA), EC 1.3.99.3
   Flavin adenine dinucleotide oxidized + Palmitoyl-CoA (n-C16:0CoA) -> Flavin adenine dinucleotide reduced + trans-Hexadec-2-enoyl-CoA  (cytosol)
   Genes: SMc01639

3. 3-hydroxyacyl-CoA dehydratase (3-hydroxyhexadecanoyl-CoA), EC 4.2.1.17
   (S)-3-Hydroxyhexadecanoyl-CoA <-> H2O + trans-Hexadec-2-enoyl-CoA  (cytosol)
   Genes: (SM_b20752) or (SM_b21633) or (SMa1408) or (SMc00976) or (SMc01153) or (SMc01669) or (SMc01806) or (SMc04398) or (SMc02227)

4. acyl-CoA dehydrogenase (decanoyl-CoA), EC 1.3.99.3
   Decanoyl-CoA(n-C10:0CoA) + Flavin adenine dinucleotide oxidized <-> trans-Dec-2-enoyl-CoA + Flavin adenine dinucleotide reduced  (cytosol)
   Genes: SMc01639

5. 3-hydroxyacyl-CoA dehydratase (3-hydroxydecanoyl-CoA), EC 4.2.1.17
   (S)-3-Hydroxydecanoyl-CoA <-> trans-Dec-2-enoyl-CoA + H2O  (cytosol)
   Genes: (SM_b20752) or (SM_b21633) or (SMa1408) or (SMc00976) or (SMc01153) or (SMc01669) or (SMc01806) or (SMc04398) or (SMc02227)

6. 3-hydroxyacyl-CoA dehydrogenase (3-oxotetradecanoyl-CoA), EC 1.1.1.35
   (S)-3-Hydroxytetradecanoyl-CoA + Nicotinamide adenine dinucleotide <-> 3-Oxotetradecanoyl-CoA + H+ + Nicotinamide adenine dinucleotide - reduced  (cytosol)
   Genes: SMc02227

7. acetyl-CoA C-acyltransferase (dodecanoyl-CoA), EC 2.3.1.16
   Acetyl-CoA + Dodecanoyl-CoA(n-C12:0CoA) <-> 3-Oxotetradecanoyl-CoA + Coenzyme A  (cytosol)
   Genes: SM_b20589

8. acetyl-CoA C-acyltransferase (hexanoyl-CoA), EC 2.3.1.16
   Acetyl-CoA + Hexanoyl-CoA(n-C6:0CoA) <-> 3-Oxooctanoyl-CoA + Coenzyme A  (cytosol)
   Genes: SM_b20589

9. 3-hydroxyacyl-CoA dehydrogenase (3-oxooctanoyl-CoA), EC 1.1.1.35
   (S)-3-Hydroxyoctanoyl-CoA + Nicotinamide adenine dinucleotide <-> 3-Oxooctanoyl-CoA + H+ + Nicotinamide adenine dinucleotide - reduced  (cytosol)
   Genes: SMc02227

10. 3-hydroxyacyl-CoA dehydratase (3-hydroxyhexanoyl-CoA), EC 4.2.1.17
   (S)-3-Hydroxyhexanoyl-CoA <-> H2O + trans-Hex-2-enoyl-CoA  (cytosol)
   Genes: (SM_b20752) or (SM_b21633) or (SMa1408) or (SMc00976) or (SMc01153) or (SMc01669) or (SMc01806) or (SMc04398) or (SMc02227)

11. acyl-CoA dehydrogenase (hexanoyl-CoA), EC 1.3.99.3
   Flavin adenine dinucleotide oxidized + Hexanoyl-CoA(n-C6:0CoA) <-> Flavin adenine dinucleotide reduced + trans-Hex-2-enoyl-CoA  (cytosol)
   Genes: SMc01639

12. acetyl-CoA C-acyltransferase (decanoyl-CoA), EC 2.3.1.16
   Acetyl-CoA + Decanoyl-CoA(n-C10:0CoA) <-> 3-Oxododecanoyl-CoA + Coenzyme A  (cytosol)
   Genes: SM_b20589

13. 3-hydroxyacyl-CoA dehydrogenase (3-oxododecanoyl-CoA), EC 1.1.1.35
   (S)-3-Hydroxydodecanoyl-CoA + Nicotinamide adenine dinucleotide <-> 3-Oxododecanoyl-CoA + H+ + Nicotinamide adenine dinucleotide - reduced  (cytosol)
   Genes: SMc02227

14. acetyl-CoA C-acyltransferase (butanoyl-CoA), EC 2.3.1.16
   Acetyl-CoA + Butanoyl-CoA <-> 3-Oxohexanoyl-CoA + Coenzyme A  (cytosol)
   Genes: (SM_b20589) or (((SMa1450) or (SMc00262) or (SMc02228)) and (SMc03879))

15. 3-hydroxyacyl-CoA dehydrogenase (3-oxohexanoyl-CoA), EC 1.1.1.35
   (S)-3-Hydroxyhexanoyl-CoA + Nicotinamide adenine dinucleotide <-> 3-Oxohexanoyl-CoA + H+ + Nicotinamide adenine dinucleotide - reduced  (cytosol)
   Genes: SMc02227

16. acyl-CoA dehydrogenase (dodecanoyl-CoA), EC 1.3.99.3
   Dodecanoyl-CoA(n-C12:0CoA) + Flavin adenine dinucleotide oxidized <-> trans-Dodec-2-enoyl-CoA + Flavin adenine dinucleotide reduced  (cytosol)
   Genes: SMc01639

17. 3-hydroxyacyl-CoA dehydratase (3-hydroxydodecanoyl-CoA), EC 4.2.1.17
   (S)-3-Hydroxydodecanoyl-CoA <-> trans-Dodec-2-enoyl-CoA + H2O  (cytosol)
   Genes: (SM_b20752) or (SM_b21633) or (SMa1408) or (SMc00976) or (SMc01153) or (SMc01669) or (SMc01806) or (SMc04398) or (SMc02227)

18. acetyl-CoA C-acetyltransferase, EC 2.3.1.9
   2 Acetyl-CoA <-> Acetoacetyl-CoA + Coenzyme A  (cytosol)
   Genes: ((SMa1450) or (SMc00262) or (SMc02228)) and (SMc03879)

19. 3-hydroxyacyl-CoA dehydrogenase (acetoacetyl-CoA), EC 1.1.1.35
   Acetoacetyl-CoA + H+ + Nicotinamide adenine dinucleotide - reduced <-> (S)-3-Hydroxybutanoyl-CoA + Nicotinamide adenine dinucleotide  (cytosol)
   Genes: SMc02227

20. 3-hydroxyacyl-CoA dehydratase (3-hydroxybutanoyl-CoA), EC 4.2.1.17
   (S)-3-Hydroxybutanoyl-CoA <-> Crotonoyl-CoA + H2O  (cytosol)
   Genes: (SM_b20752) or (SM_b21633) or (SMa1408) or (SMc00976) or (SMc01153) or (SMc01669) or (SMc01806) or (SMc04398) or (SMc02227)

21. acyl-CoA dehydrogenase (butanoyl-CoA), EC 1.3.99.3
   Butanoyl-CoA + Flavin adenine dinucleotide oxidized <-> Crotonoyl-CoA + Flavin adenine dinucleotide reduced  (cytosol)
   Genes: SMc01639

22. acetyl-CoA C-acyltransferase (octanoyl-CoA), EC 2.3.1.16
   Acetyl-CoA + Octanoyl-CoA(n-C8:0CoA) <-> 3-Oxodecanoyl-CoA + Coenzyme A  (cytosol)
   Genes: SM_b20589

23. 3-hydroxyacyl-CoA dehydrogenase (3-oxodecanoyl-CoA), EC 1.1.1.35
   (S)-3-Hydroxydecanoyl-CoA + Nicotinamide adenine dinucleotide <-> 3-Oxodecanoyl-CoA + H+ + Nicotinamide adenine dinucleotide - reduced  (cytosol)
   Genes: SMc02227

24. acyl-CoA dehydrogenase (tetradecanoyl-CoA), EC 1.3.99.3
   Flavin adenine dinucleotide oxidized + Tetradecanoyl-CoA(n-C14:0CoA) <-> Flavin adenine dinucleotide reduced + trans-Tetradec-2-enoyl-CoA  (cytosol)
   Genes: SMc01639

25. 3-hydroxyacyl-CoA dehydratase (3-hydroxytetradecanoyl-CoA), EC 4.2.1.17
   (S)-3-Hydroxytetradecanoyl-CoA <-> H2O + trans-Tetradec-2-enoyl-CoA  (cytosol)
   Genes: (SM_b20752) or (SM_b21633) or (SMa1408) or (SMc00976) or (SMc01153) or (SMc01669) or (SMc01806) or (SMc04398) or (SMc02227)

26. acyl-CoA dehydrogenase (octanoyl-CoA), EC 1.3.99.3
   Flavin adenine dinucleotide oxidized + Octanoyl-CoA(n-C8:0CoA) <-> Flavin adenine dinucleotide reduced + trans-Oct-2-enoyl-CoA  (cytosol)
   Genes: SMc01639

27. 3-hydroxyacyl-CoA dehydratase (3-hydroxyoctanoyl-CoA), EC 4.2.1.17
   (S)-3-Hydroxyoctanoyl-CoA <-> H2O + trans-Oct-2-enoyl-CoA  (cytosol)
   Genes: (SM_b20752) or (SM_b21633) or (SMa1408) or (SMc00976) or (SMc01153) or (SMc01669) or (SMc01806) or (SMc04398) or (SMc02227)

28. acetyl-CoA C-acyltransferase (tetradecanoyl-CoA), EC 2.3.1.16
   Acetyl-CoA + Tetradecanoyl-CoA(n-C14:0CoA) <-> 3-Oxohexadecanoyl-CoA + Coenzyme A  (cytosol)
   Genes: SM_b20589

29. 3-hydroxyacyl-CoA dehydrogenase (3-oxohexadecanoyl-CoA), EC 1.1.1.35
   (S)-3-Hydroxyhexadecanoyl-CoA + Nicotinamide adenine dinucleotide <-> 3-Oxohexadecanoyl-CoA + H+ + Nicotinamide adenine dinucleotide - reduced  (cytosol)
   Genes: SMc02227